# Cardiolipin Biosynthesis CL(i-12:0/i-12:0/17:0/17:0) (SMP0375909)

Organism: Homo sapiens
Category: Metabolite Pathway / Metabolic

## Description
Cardiolipin (CL) is an important component of the inner mitochondrial membrane where it constitutes about 20% of the total lipid composition. It is essential for the optimal function of numerous enzymes that are involved in mitochondrial energy metabolism (Wikipedia). Cardiolipin biosynthesis occurs mainly in the mitochondria, but there also exists an alternative synthesis route for CDP-diacylglycerol that takes place in the endoplasmic reticulum. This second route may supplement this pathway. All membrane-localized enzymes are coloured dark green in the image. First, dihydroxyacetone phosphate (or glycerone phosphate) from glycolysis is used by the cytosolic enzyme glycerol-3-phosphate dehydrogenase [NAD(+)] to synthesize sn-glycerol 3-phosphate. Second, the mitochondrial outer membrane enzyme glycerol-3-phosphate acyltransferase esterifies an acyl-group to the sn-1 position of sn-glycerol 3-phosphate to form 1-acyl-sn-glycerol 3-phosphate (lysophosphatidic acid or LPA). Third, the enzyme 1-acyl-sn-glycerol-3-phosphate acyltransferase converts LPA into phosphatidic acid (PA or 1,2-diacyl-sn-glycerol 3-phosphate) by esterifying an acyl-group to the sn-2 position of the glycerol backbone. PA is then transferred to the inner mitochondrial membrane to continue cardiolipin synthesis. Fourth, magnesium-dependent phosphatidate cytidylyltransferase catalyzes the conversion of PA into CDP-diacylglycerol. Fifth, CDP-diacylglycerol--glycerol-3-phosphate 3-phosphatidyltransferase synthesizes phosphatidylglycerophosphate (PGP). Sixth, phosphatidylglycerophosphatase and protein-tyrosine phosphatase dephosphorylates PGP to form phosphatidylglycerol (PG). Last, cardiolipin synthase catalyzes the synthesis of cardiolipin by transferring a phosphatidyl group from a second CDP-diacylglycerol to PG. It requires a divalent metal cation cofactor.

## Reactions among these elements
1. Dihydroxyacetone phosphate + NADH => Glycerol 3-phosphate + NAD; enzyme: Glycerol-3-phosphate dehydrogenase [NAD(+)], cytoplasmic (GPD1)
2. Isododecanoyl-CoA + Glycerol 3-phosphate => Coenzyme A + LysoPA(i-12:0/0:0); enzyme: Glycerol-3-phosphate acyltransferase (GPAM)
3. LysoPA(i-12:0/0:0) + Isododecanoyl-CoA => PA(i-12:0/i-12:0) + Coenzyme A; enzyme: 1-Acyl-sn-glycerol-3-phosphate acyltransferase epsilon (AGPAT5)
4. Cytidine triphosphate + PA(i-12:0/i-12:0) => Pyrophosphate + CDP-DG(i-12:0/i-12:0); enzyme: Phosphatidate cytidylyltransferase 2 (CDS2)
5. CDP-DG(i-12:0/i-12:0) + Glycerol 3-phosphate => PGP(i-12:0/i-12:0) + Cytidine monophosphate; enzyme: CDP-diacylglycerol--glycerol-3-phosphate 3-phosphatidyltransferase, mitochondrial (PGS1)

## Proteins
Glycerol-3-phosphate dehydrogenase [NAD(+)], cytoplasmic (GPD1, P21695); 1-Acyl-sn-glycerol-3-phosphate acyltransferase epsilon (AGPAT5, Q9NUQ2); Phosphatidate cytidylyltransferase 2 (CDS2, O95674); CDP-diacylglycerol--glycerol-3-phosphate 3-phosphatidyltransferase, mitochondrial (PGS1, Q32NB8); Phosphatidylglycerophosphatase and protein-tyrosine phosphatase 1 (PTPMT1, Q8WUK0); Cardiolipin synthase (CRLS1, Q9UJA2); Glycerol-3-phosphate acyltransferase

## Genes in the diagram
GPAM

## Metabolites
CDP-DG(i-12:0/i-12:0); Coenzyme A; Cytidine monophosphate; Cytidine triphosphate; Dihydroxyacetone phosphate; Glycerol 3-phosphate; Hydrogen Ion; Isododecanoyl-CoA; LysoPA(i-12:0/0:0); NAD; NADH; PA(i-12:0/i-12:0); PG(16:0/16:0); PGP(i-12:0/i-12:0); Phosphate; Pyrophosphate; Water

## References
PMID 16678169, PMID 21173190, PMID 22409430, PMID 18238778, PMID 16460752, PMID 24549054, PMID 7772607, PMID 14702039, PMID 17974005